Pyrimidine catabolism in Escherichia coli DEC9A
Subsystem of AGORA2 Escherichia coli DEC9A, a genome-scale metabolic model of Escherichia coli DEC9A, version 2.01. It holds 16 reactions and 18 genes.

1. ATP:2-deoxy-5-hydroxymethylcytidine-5-diphosphate phosphotransferase (2DOHMC5DPT)
   2-Deoxy-5-hydroxymethylcytidine-5-diphosphate + ATP <-> 2-Deoxy-5-hydroxymethylcytidine-5-triphosphate + ADP  (cytosol)
   Genes: WP_000963837.1

2. Cytosine Deaminase (CSND), EC 3.5.4.1
   cytosine + H2O + H+ -> Ammonium + uracil  (cytosol)
   Genes: BF03_RS22750 or WP_001299008.1

3. Pyrimidine-Nucleoside Phosphorylase (Uracil) (PYNP2r), EC 2.4.2.2, 2.4.2.3
   phosphate + Uridine <-> alpha-D-Ribose 1-phosphate + uracil  (cytosol)
   Genes: BF03_RS04235 or WP_000045177.1

4. dCTP aminohydrolase (dUMP-forming) (DCTPAH)
   dCTP + 2 H2O -> dUMP + Ammonium + Diphosphate  (cytosol)
   Genes: BF03_RS12920 or WP_000553555.1

5. 5-Nucleotidase (dUMP) (NTD1), EC 3.1.3.5, 3.1.3.89
   dUMP + H2O -> Deoxyuridine + phosphate  (cytosol)
   Genes: BF03_RS22055 or BF03_RS09295

6. Dihydropyrimidinase (5, 6-Dihydrouracil) (DHPM1), EC 3.5.2.2
   5,6-dihydrouracil + H2O -> N-carbamoyl-beta-alaninate + H+  (cytosol)
   Genes: BF03_RS01370

7. Dihydropyrimidinase (Dihydrothymine) (DHPM2), EC 3.5.2.2
   5,6-dihydrothymine + H2O -> 3-Ureidoisobutyrate + H+  (cytosol)
   Genes: BF03_RS01370

8. DUTP Diphosphatase (DUTPDP), EC 3.6.1.-, 3.6.1.23, 3.6.1.9
   dUTP + H2O -> dUMP + H+ + Diphosphate  (cytosol)
   Genes: (BF03_RS03480 or WP_000976070.1) or (BF03_RS07275 or WP_001305111.1 or WP_000892317.1)

9. 5-Methylcytosine aminohydrolase (MCSNAH1r), EC 3.5.4.1
   5-Methylcytosine + H2O + H+ -> Ammonium + Thymine  (cytosol)
   Genes: BF03_RS22750 or WP_001299008.1

10. Thymidine Phosphorylase (TMDPP), EC 2.4.2.2, 2.4.2.4
   phosphate + Thymidine <-> 2-Deoxy-D-ribose 1-phosphate + Thymine  (cytosol)
   Genes: WP_000477811.1 or BF03_RS00070

11. 5-Nucleotidase (UMP) (NTD2), EC 3.1.3.5
   H2O + UMP -> phosphate + Uridine  (cytosol)
   Genes: BF03_RS22055

12. 5-Nucleotidase (dCMP) (NTD3), EC 3.1.3.5, 3.1.3.89
   dCMP + H2O -> Deoxycytidine + phosphate  (cytosol)
   Genes: BF03_RS22055

13. Deoxycytidine Deaminase (DCYTD), EC 3.5.4.5
   Deoxycytidine + H2O + H+ -> Deoxyuridine + Ammonium  (cytosol)
   Genes: (WP_000553555.1 or BF03_RS12920) or BF03_RS21830

14. 5-Nucleotidase (CMP) (NTD4), EC 3.1.3.5, 3.1.3.91
   CMP + H2O -> Cytidine + phosphate  (cytosol)
   Genes: BF03_RS22055

15. Cytidine Deaminase (CYTD), EC 3.5.4.5
   Cytidine + H2O + H+ -> Ammonium + Uridine  (cytosol)
   Genes: (BF03_RS12920 or WP_000553555.1) or BF03_RS21830

16. 5-Nucleotidase (dTMP) (NTD5), EC 3.1.3.35, 3.1.3.5, 3.1.3.89
   dTMP + H2O -> phosphate + Thymidine  (cytosol)
   Genes: BF03_RS22055

Genes: WP_000963837.1, BF03_RS22750, WP_001299008.1, BF03_RS12920, WP_000553555.1, BF03_RS21830, BF03_RS01370, BF03_RS03480, WP_000976070.1, BF03_RS07275, WP_001305111.1, WP_000892317.1, BF03_RS22055, BF03_RS09295, BF03_RS04235, WP_000045177.1, WP_000477811.1, BF03_RS00070